# Citrate cycle (TCA cycle) - Aminobacter sp. MDW-2
KEGG pathway amiw00020
Organism: Aminobacter sp. MDW-2 (Prokaryotes > Bacteria > Alphaproteobacteria > Aminobacter)
Derived from the reference map by orthology, which does not show that the pathway is active here.
Only part of this genome's gene assignments is listed here.
Class: Metabolism > Carbohydrate metabolism

## Reactions
* [Dihydrolipoyllysine-residue succinyltransferase] S-succinyldihydrolipoyllysine <=> Succinyl-CoA + Enzyme N6-(dihydrolipoyl)lysine. Succinyl-CoA + Enzyme N6-(dihydrolipoyl)lysine <=> CoA + [Dihydrolipoyllysine-residue succinyltransferase] S-succinyldihydrolipoyllysine (R02570, EC 2.3.1.61). Catalysed by 2-oxoglutarate dehydrogenase E2 component (dihydrolipoamide succinyltransferase): odhB (H5P29_05510).
* Succinyl-CoA <=> Succinate. ATP + Succinate + CoA <=> ADP + Orthophosphate + Succinyl-CoA (R00405, EC 6.2.1.5). Catalysed by succinyl-CoA synthetase alpha subunit: sucD (H5P29_05500); succinyl-CoA synthetase beta subunit: sucC (H5P29_05495).
* Fumarate <=> (S)-Malate. (S)-Malate <=> Fumarate + H2O (R01082, EC 4.2.1.2). Catalysed by fumarate hydratase, class II: fumC (H5P29_21975).
* Pyruvate => Oxaloacetate. ATP + Pyruvate + HCO3- <=> ADP + Orthophosphate + Oxaloacetate (R00344, EC 6.4.1.1). Catalysed by pyruvate carboxylase: pyc (H5P29_07565), pyc (H5P29_26285).

## Modules complete in this genome
* Gluconeogenesis, oxaloacetate => fructose-6P (M00003)
